Cysteine and methionine metabolism in Dialister sp. UBA1703
Subsystem of 1946415.0 (lanl/friendlyNets), a genome-scale metabolic model of Dialister sp. UBA1703. It holds 14 reactions and 16 genes.
The model file names no subsystems; reactions are grouped by the subsystem or pathway that their identifiers have in BiGG, VMH, KEGG or MetaCyc, so a group may be only a fragment of its pathway.

reaction | equation | compartment | EC | gene rule | PMID
rxn00647_c0: L-Cysteine:2-oxoglutarate aminotransferase | 2-Oxoglutarate + L-Cysteine ⇌ Mercaptopyruvate + L-Glutamate | cytosol | 2.6.1.1, 2.6.1.3 | MCI6791789.1 or MCI6793011.1 or MCI6792608.1 | -
rxn00952_c0: O-acetyl-L-homoserine:hydrogen sulfide S-(3-amino-3-carboxypropyl)transferase | H2S + O-Acetyl-L-homoserine → Acetate + Homocysteine | cytosol | 2.5.1.49, 4.2.99.10 | MCI6792752.1 | -
rxn00693_c0: 5-Methyltetrahydrofolate:L-homocysteine S-methyltransferase | Homocysteine + 5-Methyltetrahydrofolate ⇌ L-Methionine + Tetrahydrofolate | cytosol | 2.1.1.13 | MCI6792771.1 or MCI6792772.1 | -
rxn00126_c0: ATP:L-methionine S-adenosyltransferase | H2O + ATP + L-Methionine → Phosphate + PPi + S-Adenosyl-L-methionine + H+ | cytosol | 2.5.1.6 | MCI6792077.1 | -
rxn00127_c0: S-adenosyl-L-methionine carboxy-lyase [(5-deoxy-5-adenosyl)(3-aminopropyl)methylsulfonium-forming] | S-Adenosyl-L-methionine + H+ → CO2 + S-Adenosylmethioninamine | cytosol | 4.1.1.50 | MCI6793076.1 | -
rxn01406_c0: S-Adenosylmethioninamine:putrescine 3-aminopropyltransferase | S-Adenosylmethioninamine + Putrescine → H+ + 5-Methylthioadenosine + Spermidine | cytosol | 2.5.1.16 | MCI6792456.1 | -
rxn01022_c0: S-methyl-5'-thioadenosine:phosphate S-methyl-5-thio-alpha-D-ribosyl-transferase | 5-Methylthioadenosine + Phosphate ⇌ Adenine + methylthioribose-1-phosphate | cytosol | 2.4.2.28 | MCI6792237.1 or MCI6792888.1 | -
rxn03057_c0: 5-Methylthio-5-deoxy-D-ribose-1-phosphate ketol-isomerase | methylthioribose-1-phosphate ⇌ methylthioribulose-1-phosphate | cytosol | 5.3.1.23 | MCI6792238.1 | -
rxn06077_c0: L-methionine:oxidized-thioredoxin S-oxidoreductase | H2O + L-Methionine + trdox ⇌ L-Methionine S-oxide + trdrd | cytosol | 1.8.4.13, 1.8.4.14 | MCI6792483.1 | -
rxn06078_c0: O-acetyl-L-homoserine acetate-lyase (L-homocysteine forming) | H2S2O3 + O-Acetyl-L-homoserine + trdrd → Sulfite + Acetate + H+ + Homocysteine + trdox | cytosol | - | MCI6792752.1 | -
rxn00141_c0: S-Adenosyl-L-homocysteine hydrolase | H2O + S-Adenosyl-homocysteine ⇌ Homocysteine + Adenosine | cytosol | 3.3.1.1 | MCI6791968.1 or MCI6792239.1 | -
rxn01304_c0: Succinyl-CoA:L-homoserine O-succinyltransferase | Succinyl-CoA + L-Homoserine → CoA + O-Succinyl-L-homoserine | cytosol | 2.3.1.46 | MCI6792199.1 | -
rxn05957_c0: O4-succinyl-L-homoserine:hydrogen sulfide S-(3-amino-3-carboxypropyl)transferase | H2S + O-Succinyl-L-homoserine → Homocysteine + Succinate | cytosol | 2.5.1.-, 2.5.1.48 | MCI6792752.1 | -
rxn15395_c0: O-Succinyl-L-homoserine succinate-lyase (adding cysteine) | L-Cysteine + O-Succinyl-L-homoserine ⇌ (2R)-2-azaniumyl-4-{[(2R)-2-azaniumyl-2-carboxylatoethyl]sulfanyl}butanoate + Succinate + H+ | cytosol | 2.5.1.48, 4.2.99.9 | MCI6792752.1 | -